Glutathione metabolism - Streptococcus suis SC84 (serotype 2)
KEGG pathway sss00480
Organism: Streptococcus suis SC84 (serotype 2) (Prokaryotes > Bacteria > Bacilli > Streptococcus)
Projected from a reference pathway through KEGG orthologs, so not all of it need apply to this organism.
Class: Metabolism > Metabolism of other amino acids

[Glutathione biosynthesis, glutamate => glutathione (module M00118, partly present)]
1. L-Glutamate => gamma-L-Glutamyl-L-cysteine. ATP + L-Glutamate + L-Cysteine <=> ADP + Orthophosphate + gamma-L-Glutamyl-L-cysteine (R00894, EC 6.3.2.2). Catalysed by glutamate---cysteine ligase: gshA (SSUSC84_1781).
2. gamma-L-Glutamyl-L-cysteine => Glutathione. ATP + gamma-L-Glutamyl-L-cysteine + Glycine <=> ADP + Orthophosphate + Glutathione (R00497, EC 6.3.2.3). Catalysed by glutamate---cysteine ligase / glutathione synthase: gshA.

[Further reactions]
- NADPH + Glutathione disulfide => NADP+ + Glutathione. 2 Glutathione + NADP+ <=> Glutathione disulfide + NADPH + H+ (R00115, EC 1.8.1.7). Catalysed by glutathione reductase (NADPH): gor (SSUSC84_0448).
- Glutathione => Glutathione disulfide. Hydrogen peroxide + 2 Glutathione <=> Glutathione disulfide + 2 H2O (R00274, EC 1.11.1.9). Catalysed by glutathione peroxidase: SSUSC84_0576.
- NADP+ => NADPH. Isocitrate + NADP+ <=> 2-Oxoglutarate + CO2 + NADPH + H+ (R00267, EC 1.1.1.42). Catalysed by isocitrate dehydrogenase: icd (SSUSC84_1078).
- NADP+ => NADPH. 6-Phospho-D-gluconate + NADP+ <=> D-Ribulose 5-phosphate + CO2 + NADPH + H+ (R01528, EC 1.1.1.44). Catalysed by 6-phosphogluconate dehydrogenase: gnd (SSUSC84_1567).
- NADP+ => NADPH. beta-D-Glucose 6-phosphate + NADP+ <=> D-Glucono-1,5-lactone 6-phosphate + NADPH + H+ (R02736, EC 1.1.1.363, 1.1.1.49). Catalysed by glucose-6-phosphate 1-dehydrogenase: zwf (SSUSC84_1063).
